Unassigned in Escherichia coli KTE183
Subsystem of AGORA2 Escherichia coli KTE183, a genome-scale metabolic model of Escherichia coli KTE183, version 2.01. It holds 5 reactions and 8 genes.

1. Propanoate:CoA ligase (AMP-forming) irreversible
   ATP + proton + Propionate => Propinol adenylate + Diphosphate  (cytosol)
   Genes: A13C_RS07330 or WP_000078222.1

2. Propinol Adenylate:Coa Ligase (AMP-Forming) Ec:6.2.1.17 Ec:6.2.1.1
   Propinol adenylate + Coenzyme A <=> AMP + proton + Propanoyl-CoA  (cytosol)
   Genes: A13C_RS07330 or WP_000078222.1

3. ATP:(R)-Glycerate 3-Phosphotransferase Ec:2.7.1.31
   ATP + D-glycerate => 3-Phospho-D-glycerate + ADP + proton  (cytosol)
   Genes: (A13C_RS02850 or WP_001350199.1) or (WP_001350223.1 or A13C_RS16280 or A13C_RS20370)

4. Isocitrate:NADP+ Oxidoreductase (Decarboxylating) Ec:1.1.1.42
   Isocitrate + Nicotinamide adenine dinucleotide phosphate <=> oxalatosuccinate(3-) + proton + Nicotinamide adenine dinucleotide phosphate - reduced  (cytosol)
   Genes: A13C_RS22585

5. Oxalosuccinate:NADP+ Oxidoreductase (Decarboxylating) Ec:1.1.1.42
   oxalatosuccinate(3-) + proton => 2-Oxoglutarate + Carbon dioxide  (cytosol)
   Genes: A13C_RS22585